Pyrimidine synthesis in Streptococcus agalactiae LMG 15083
Subsystem of AGORA2 Streptococcus agalactiae LMG 15083, a genome-scale metabolic model of Streptococcus agalactiae LMG 15083, version 2.01. It holds 22 reactions and 20 genes.

1. Carbamoyl-Phosphate Synthase (Glutamine-Hydrolysing), EC 6.3.5.5
   2 ATP + L-glutamine + Water + Bicarbonate -> 2 ADP + Carbamoyl phosphate + L-glutamate + 2 proton + hydrogenphosphate  (cytosol)
   Genes: 1105273.3.1320_4.peg or 1105273.3.1321_1.peg or 1105273.3.81_1.peg or 1105273.3.82_4.peg

2. aspartate carbamoyltransferase, EC 2.1.3.2
   L-aspartate + Carbamoyl phosphate -> N-Carbamoyl-L-aspartate + proton + hydrogenphosphate  (cytosol)
   Genes: 1105273.3.1319_5.peg

3. Dihydroorotase, EC 3.5.2.3
   (S)-dihydroorotate + Water <-> N-Carbamoyl-L-aspartate + proton  (cytosol)
   Genes: 1105273.3.1318_6.peg or 1105273.3.1497_6.peg

4. CTP Synthase (Glutamine), EC 6.3.4.2
   ATP + L-glutamine + Water + UTP -> ADP + CTP + L-glutamate + 2 proton + hydrogenphosphate  (cytosol)
   Genes: 1105273.3.239_19.peg

5. Fumarate dependent DHORD, EC 1.3.98.1
   (S)-dihydroorotate + Fumarate -> Orotate + Succinate  (cytosol)
   Genes: 1105273.3.1779_9.peg

6. Orotidine-5-phosphate pyrophosphate phosphoribosyltransferase, EC 2.4.2.10
   Orotate + 5-Phospho-alpha-D-ribose 1-diphosphate -> Orotidine 5-phosphate + Diphosphate  (cytosol)
   Genes: 1105273.3.1317_13.peg

7. Orotidine-5-Phosphate Decarboxylase, EC 4.1.1.23
   proton + Orotidine 5-phosphate -> Carbon dioxide + UMP  (cytosol)
   Genes: 1105273.3.1316_14.peg

8. Uridine Kinase (ATP:Uridine), EC 2.7.1.213, 2.7.1.48
   ATP + Uridine -> ADP + proton + UMP  (cytosol)
   Genes: SAG0082_RS0110195 or udk

9. cytidine kinase (dCTP:Cytidine), EC 2.7.1.48
   Cytidine + dCTP -> CMP + dCDP + proton  (cytosol)
   Genes: SAG0082_RS0110195

10. cytidine kinase (dUTP:Cytidine), EC 2.7.1.48
   Cytidine + dUTP -> CMP + dUDP + proton  (cytosol)
   Genes: SAG0082_RS0110195

11. cytidine kinase (dATP:Cytidine), EC 2.7.1.48
   Cytidine + dATP -> CMP + dADP + proton  (cytosol)
   Genes: SAG0082_RS0110195

12. cytidine kinase (dGTP:Cytidine), EC 2.7.1.48
   Cytidine + dGTP -> CMP + dGDP + proton  (cytosol)
   Genes: SAG0082_RS0110195

13. cytidine kinase (dTTP:Cytidine), EC 2.7.1.48
   Cytidine + dTTP -> CMP + dTDP + proton  (cytosol)
   Genes: SAG0082_RS0110195

14. uridine kinase (GTP:Uridine), EC 2.7.1.48
   GTP + Uridine -> GDP + proton + UMP  (cytosol)
   Genes: SAG0082_RS0110195 or udk

15. uridine kinase (ITP:Uridine), EC 2.7.1.48
   ITP(3-) + Uridine -> proton + IDP(3-) + UMP  (cytosol)
   Genes: SAG0082_RS0110195 or udk

16. uridine kinase (UTP:Uridine), EC 2.7.1.48
   Uridine + UTP -> proton + UDP + UMP  (cytosol)
   Genes: SAG0082_RS0110195

17. uridine kinase (dCTP:Uridine), EC 2.7.1.48
   dCTP + Uridine -> dCDP + proton + UMP  (cytosol)
   Genes: SAG0082_RS0110195

18. uridine kinase (dUTP:Uridine), EC 2.7.1.48
   dUTP + Uridine -> dUDP + proton + UMP  (cytosol)
   Genes: SAG0082_RS0110195

19. uridine kinase (dATP:Uridine), EC 2.7.1.48
   dATP + Uridine -> dADP + proton + UMP  (cytosol)
   Genes: SAG0082_RS0110195

20. uridine kinase (dGTP:Uridine), EC 2.7.1.48
   dGTP + Uridine -> dGDP + proton + UMP  (cytosol)
   Genes: SAG0082_RS0110195

21. uridine kinase (dTTP:Uridine), EC 2.7.1.48
   dTTP + Uridine -> dTDP + proton + UMP  (cytosol)
   Genes: SAG0082_RS0110195

22. yUMP synthetase, EC 4.2.1.70
   alpha-D-Ribose 5-phosphate + uracil <-> Water + Pseudouridine 5-phosphate  (cytosol)
   Genes: (SAG0082_RS0101245 and SAG0082_RS0106980) or (unknown gene and (WP_001222207.1 or SAG0082_RS0107225) and (SAG0082_RS0104710 or SAG0082_RS0100965) and SAG0082_RS0100420 and unknown genes